One subsystem of 2025039.0 (lanl/friendlyNets), a genome-scale metabolic model of Pseudolactococcus reticulitermitis: 3 reactions and 3 genes.
The model file names no subsystems; reactions are grouped by the subsystem or pathway that their identifiers have in BiGG, VMH, KEGG or MetaCyc, so a group may be only a fragment of its pathway.

reaction | equation | compartment | EC | gene rule | PMID
propanoyl-CoA:formate C-propanoyltransferase | CoA + 2-Oxobutyrate ⇌ Propionyl-CoA + Formate | cytosol | 2.3.1.-, 2.3.1.54 | WP_094784045.1 | -
propanoyl-CoA:phosphate propanoyltransferase | Phosphate + Propionyl-CoA ⇌ Propionyl phosphate + CoA | cytosol | 2.3.1.-, 2.3.1.222, 2.3.1.8 | WP_094784389.1 | -
Propane-1,3-diol:NAD+ 1-oxidoreductase | Propanal + NADH + H+ ⇌ Optal + NAD | cytosol | 1.1.1.1, 1.1.1.202 | WP_094785178.1 | -

Subsystem: Propanoate metabolism